AGORA2 Escherichia coli H299: Vitamin B6 metabolism
Organism: Escherichia coli H299
15 reactions and 19 genes.

1. Erythrose 4-phosphate dehydrogenase (E4PD), EC 1.2.1.72
   D-Erythrose 4-phosphate + H2O + NAD+ <-> 4-Phospho-D-erythronate + 2 H+ + NADH  (cytosol)
   Genes: 656393.3.2149.peg

2. Erythronate 4-phosphate (4per) dehydrogenase (PERD), EC 1.1.1.290
   4-Phospho-D-erythronate + NAD+ <-> H+ + NADH + 2-Oxo-3-hydroxy-4-phosphobutanoate  (cytosol)
   Genes: 656393.3.3355_3.peg or 656393.3.3837_4.peg

3. O-Phospho-4-hydroxy-L-threonine:2-oxoglutarate aminotransferase (OHPBAT), EC 2.6.1.52
   L-glutamate + 2-Oxo-3-hydroxy-4-phosphobutanoate <-> 2-Oxoglutarate + O-Phospho-4-hydroxy-L-threonine  (cytosol)
   Genes: 656393.3.1671.peg

4. 4-Hydroxy-L-threonine synthase (4HTHRS), EC 4.2.3.1
   H2O + O-Phospho-4-hydroxy-L-threonine -> 4-Hydroxy-L-threonine + phosphate  (cytosol)
   Genes: WP_000781063.1 or ECOG_RS21710

5. NAD-dependent threonine 4-phosphate dehydrogenase (PHTHRDH), EC 1.1.1.262
   NAD+ + O-Phospho-4-hydroxy-L-threonine <-> 2-Amino-3-oxo-4-phosphonooxybutyrate + H+ + NADH  (cytosol)
   Genes: 656393.3.666_6.peg

6. 4-hydroxythreonine-4-phosphate dehydrogenase (AMOPBHL), EC 1.1.1.262
   2-Amino-3-oxo-4-phosphonooxybutyrate + H+ -> 3-Amino-2-oxopropyl phosphate + CO2  (cytosol)
   Genes: ECOG_RS21490

7. pyridoxine 5-phosphate synthase (PDX5PSYN), EC 2.6.99.2
   3-Amino-2-oxopropyl phosphate + 1-deoxy-D-xylulose 5-phosphate -> 2 H2O + H+ + Pyridoxine 5-phosphate + phosphate  (cytosol)
   Genes: 656393.3.3579.peg

8. Pyridoxine 5-Phosphate Oxidase (PDX5PO), EC 1.4.3.5
   O2 + Pyridoxine 5-phosphate -> Hydrogen peroxide + Pyridoxal 5-phosphate  (cytosol)
   Genes: 656393.3.2429.peg

9. Pyridoxal 5-Phosphate Phosphatase (PYDXPP), EC 3.1.3.74
   H2O + Pyridoxal 5-phosphate -> phosphate + Pyridoxal  (cytosol)
   Genes: 656393.3.1446_16.peg

10. Pyridoxal Kinase (PYDXK), EC 2.7.1.35
   ATP + Pyridoxal -> ADP + H+ + Pyridoxal 5-phosphate  (cytosol)
   Genes: 656393.3.2427_11.peg or 656393.3.3440_11.peg

11. pyridoxine 5-phosphate oxidase (anaerboic (PDX5PO2), EC 1.4.3.5
   NAD+ + Pyridoxine 5-phosphate -> H+ + NADH + Pyridoxal 5-phosphate  (cytosol)

12. 4-(phosphonooxy)threonine:NAD oxidoreductase (POTOR)
   NAD+ + O-Phospho-4-hydroxy-L-threonine <-> 3-Amino-2-oxopropyl phosphate + CO2 + NADH  (cytosol)
   Genes: ECOG_RS21490

13. Pyridoxamine Kinase (PYDAMK), EC 2.7.1.35
   ATP + Pyridoxamine -> ADP + H+ + Pyridoxamine 5-phosphate  (cytosol)
   Genes: (ECOG_RS09325 or ECOG_RS13725 or WP_000789751.1) or (ECOG_RS21715 or WP_000241660.1)

14. Pyridoxamine 5-Phosphate Oxidase (PYAM5POr), EC 1.4.3.5
   H2O + O2 + Pyridoxamine 5-phosphate -> Hydrogen peroxide + Ammonium + Pyridoxal 5-phosphate  (cytosol)
   Genes: ECOG_RS13715

15. Pyridoxine Kinase (PYDXNK), EC 2.7.1.35
   ATP + Pyridoxine -> ADP + H+ + Pyridoxine 5-phosphate  (cytosol)
   Genes: (WP_000789751.1 or ECOG_RS09325 or ECOG_RS13725) or (ECOG_RS21715 or WP_000241660.1)